S_typhimurium_LT2 (behzadk/ParaGEM): Glyoxylate Metabolism
Organism: an organism or community that the file does not name
4 reactions and 5 genes.
The model file names no subsystems; reactions are grouped by the subsystem or pathway that their identifiers have in BiGG, VMH, KEGG or MetaCyc, so a group may be only a fragment of its pathway.

1. Glyoxalate carboligase (GLXCL), EC 4.1.1.47
   2 Glyoxylate + H+ => 2-Hydroxy-3-oxopropanoate + CO2  (cytosol)
   Genes: AAL19471_1

2. Glycerate kinase (GLYCK), EC 2.7.1.31
   ATP + (R)-Glycerate => 3-Phospho-D-glycerate + ADP + H+  (cytosol)
   Genes: AAL19479_1 or AAL22119_1

3. Glycolate dehydrogenase (NAD) (GLYCLTDx), EC 1.1.1.79
   Glyoxylate + H+ + NADH => Glycolate + NAD+  (cytosol)
   Genes: AAL20065_1 or AAL22506_1

4. Glycolate dehydrogenase (NADP) (GLYCLTDy), EC 1.1.1.79
   Glyoxylate + H+ + NADPH => Glycolate + NADP+  (cytosol)
   Genes: AAL20065_1 or AAL22506_1

Genes: AAL19471_1, AAL19479_1, AAL22119_1, AAL20065_1, AAL22506_1